One subsystem of ecModel_batch (SysBioChalmers/EnzymeConstrained_humanModels), a genome-scale metabolic model of Homo sapiens: 242 reactions and 5 genes.

- H2O + propanoyl-CoA => pmet_HMR_0154 in the cytosol. (arm), encoded by ACOT7 or ACOT2 or ACOT9 or ACOT1.
- 8.4175e-07 prot_O00154 [extracellular] + pmet_HMR_0154 [cytosol] => CoA [cytosol] + H+ [cytosol] + propanoate [cytosol]. (No1), encoded by ACOT7.
- 8.4175e-07 prot_P49753 [extracellular] + pmet_HMR_0154 [cytosol] => CoA [cytosol] + H+ [cytosol] + propanoate [cytosol]. (No2), encoded by ACOT2.
- pmet_HMR_0154 [cytosol] + 1.5964e-07 prot_Q9Y305 [extracellular] => CoA [cytosol] + H+ [cytosol] + propanoate [cytosol]. (No3), encoded by ACOT9.
- 8.4175e-07 prot_Q86TX2 [extracellular] + pmet_HMR_0154 [cytosol] => CoA [cytosol] + H+ [cytosol] + propanoate [cytosol]. (No4), encoded by ACOT1.
- H2O + lauroyl-CoA => pmet_HMR_0189 in the cytosol. (arm), encoded by ACOT7 or ACOT2 or ACOT1.
- 2.7421e-05 prot_O00154 [extracellular] + pmet_HMR_0189 [cytosol] => CoA [cytosol] + H+ [cytosol] + lauric acid [cytosol]. (No1), encoded by ACOT7.
- 2.7421e-05 prot_P49753 [extracellular] + pmet_HMR_0189 [cytosol] => CoA [cytosol] + H+ [cytosol] + lauric acid [cytosol]. (No2), encoded by ACOT2.
- 2.7421e-05 prot_Q86TX2 [extracellular] + pmet_HMR_0189 [cytosol] => CoA [cytosol] + H+ [cytosol] + lauric acid [cytosol]. (No3), encoded by ACOT1.
- H2O + tridecanoyl-CoA => pmet_HMR_0193 in the cytosol. (arm), encoded by ACOT7 or ACOT2 or ACOT1.
- 8.4175e-07 prot_O00154 [extracellular] + pmet_HMR_0193 [cytosol] => CoA [cytosol] + H+ [cytosol] + tridecylic acid [cytosol]. (No1), encoded by ACOT7.
- 8.4175e-07 prot_P49753 [extracellular] + pmet_HMR_0193 [cytosol] => CoA [cytosol] + H+ [cytosol] + tridecylic acid [cytosol]. (No2), encoded by ACOT2.
- 8.4175e-07 prot_Q86TX2 [extracellular] + pmet_HMR_0193 [cytosol] => CoA [cytosol] + H+ [cytosol] + tridecylic acid [cytosol]. (No3), encoded by ACOT1.
- H2O + myristoyl-CoA => pmet_HMR_0197 in the cytosol. (arm), encoded by ACOT7 or ACOT2 or ACOT1.
- 8.4175e-07 prot_O00154 [extracellular] + pmet_HMR_0197 [cytosol] => CoA [cytosol] + H+ [cytosol] + myristic acid [cytosol]. (No1), encoded by ACOT7.
- 8.4175e-07 prot_P49753 [extracellular] + pmet_HMR_0197 [cytosol] => CoA [cytosol] + H+ [cytosol] + myristic acid [cytosol]. (No2), encoded by ACOT2.
- 8.4175e-07 prot_Q86TX2 [extracellular] + pmet_HMR_0197 [cytosol] => CoA [cytosol] + H+ [cytosol] + myristic acid [cytosol]. (No3), encoded by ACOT1.
- (9E)-tetradecenoyl-CoA + H2O => pmet_HMR_0201 in the cytosol. (arm), encoded by ACOT7 or ACOT2 or ACOT1.
- 8.4175e-07 prot_O00154 [extracellular] + pmet_HMR_0201 [cytosol] => (9E)-tetradecenoic acid [cytosol] + CoA [cytosol] + H+ [cytosol]. (No1), encoded by ACOT7.
- 8.4175e-07 prot_P49753 [extracellular] + pmet_HMR_0201 [cytosol] => (9E)-tetradecenoic acid [cytosol] + CoA [cytosol] + H+ [cytosol]. (No2), encoded by ACOT2.
- 8.4175e-07 prot_Q86TX2 [extracellular] + pmet_HMR_0201 [cytosol] => (9E)-tetradecenoic acid [cytosol] + CoA [cytosol] + H+ [cytosol]. (No3), encoded by ACOT1.
- (7Z)-tetradecenoyl-CoA + H2O => pmet_HMR_0206 in the cytosol. (arm), encoded by ACOT7 or ACOT2 or ACOT1.
- 8.4175e-07 prot_O00154 [extracellular] + pmet_HMR_0206 [cytosol] => (7Z)-tetradecenoic acid [cytosol] + CoA [cytosol] + H+ [cytosol]. (No1), encoded by ACOT7.
- 8.4175e-07 prot_P49753 [extracellular] + pmet_HMR_0206 [cytosol] => (7Z)-tetradecenoic acid [cytosol] + CoA [cytosol] + H+ [cytosol]. (No2), encoded by ACOT2.
- 8.4175e-07 prot_Q86TX2 [extracellular] + pmet_HMR_0206 [cytosol] => (7Z)-tetradecenoic acid [cytosol] + CoA [cytosol] + H+ [cytosol]. (No3), encoded by ACOT1.
- 5-tetradecenoyl-CoA + H2O => pmet_HMR_0210 in the cytosol. (arm), encoded by ACOT7 or ACOT2 or ACOT1.
- 8.4175e-07 prot_O00154 [extracellular] + pmet_HMR_0210 [cytosol] => CoA [cytosol] + H+ [cytosol] + physeteric acid [cytosol]. (No1), encoded by ACOT7.
- 8.4175e-07 prot_P49753 [extracellular] + pmet_HMR_0210 [cytosol] => CoA [cytosol] + H+ [cytosol] + physeteric acid [cytosol]. (No2), encoded by ACOT2.
- 8.4175e-07 prot_Q86TX2 [extracellular] + pmet_HMR_0210 [cytosol] => CoA [cytosol] + H+ [cytosol] + physeteric acid [cytosol]. (No3), encoded by ACOT1.
- H2O + pentadecanoyl-CoA => pmet_HMR_0214 in the cytosol. (arm), encoded by ACOT7 or ACOT2 or ACOT1.
- 8.4175e-07 prot_O00154 [extracellular] + pmet_HMR_0214 [cytosol] => CoA [cytosol] + H+ [cytosol] + pentadecylic acid [cytosol]. (No1), encoded by ACOT7.
- 8.4175e-07 prot_P49753 [extracellular] + pmet_HMR_0214 [cytosol] => CoA [cytosol] + H+ [cytosol] + pentadecylic acid [cytosol]. (No2), encoded by ACOT2.
- 8.4175e-07 prot_Q86TX2 [extracellular] + pmet_HMR_0214 [cytosol] => CoA [cytosol] + H+ [cytosol] + pentadecylic acid [cytosol]. (No3), encoded by ACOT1.
- H2O + palmitoyl-CoA => pmet_HMR_0223 in the cytosol. (arm), encoded by ACOT7 or ACOT2 or ACOT1.
- 0.0075075 prot_O00154 [extracellular] + pmet_HMR_0223 [cytosol] => CoA [cytosol] + H+ [cytosol] + palmitate [cytosol]. (No1), encoded by ACOT7.
- 0.0075075 prot_P49753 [extracellular] + pmet_HMR_0223 [cytosol] => CoA [cytosol] + H+ [cytosol] + palmitate [cytosol]. (No2), encoded by ACOT2.
- 0.0075075 prot_Q86TX2 [extracellular] + pmet_HMR_0223 [cytosol] => CoA [cytosol] + H+ [cytosol] + palmitate [cytosol]. (No3), encoded by ACOT1.
- H2O + palmitoleoyl-CoA => pmet_HMR_0230 in the cytosol. (arm), encoded by ACOT7 or ACOT2 or ACOT1.
- 8.4175e-07 prot_O00154 [extracellular] + pmet_HMR_0230 [cytosol] => CoA [cytosol] + H+ [cytosol] + palmitolate [cytosol]. (No1), encoded by ACOT7.
- 8.4175e-07 prot_P49753 [extracellular] + pmet_HMR_0230 [cytosol] => CoA [cytosol] + H+ [cytosol] + palmitolate [cytosol]. (No2), encoded by ACOT2.
- 8.4175e-07 prot_Q86TX2 [extracellular] + pmet_HMR_0230 [cytosol] => CoA [cytosol] + H+ [cytosol] + palmitolate [cytosol]. (No3), encoded by ACOT1.
- 7-hexadecenoyl-CoA + H2O => pmet_HMR_0234 in the cytosol. (arm), encoded by ACOT7 or ACOT2 or ACOT1.
- 8.4175e-07 prot_O00154 [extracellular] + pmet_HMR_0234 [cytosol] => 7-palmitoleic acid [cytosol] + CoA [cytosol] + H+ [cytosol]. (No1), encoded by ACOT7.
- 8.4175e-07 prot_P49753 [extracellular] + pmet_HMR_0234 [cytosol] => 7-palmitoleic acid [cytosol] + CoA [cytosol] + H+ [cytosol]. (No2), encoded by ACOT2.
- 8.4175e-07 prot_Q86TX2 [extracellular] + pmet_HMR_0234 [cytosol] => 7-palmitoleic acid [cytosol] + CoA [cytosol] + H+ [cytosol]. (No3), encoded by ACOT1.
- H2O + heptadecanoyl-CoA => pmet_HMR_0238 in the cytosol. (arm), encoded by ACOT7 or ACOT2 or ACOT1.
- 8.4175e-07 prot_O00154 [extracellular] + pmet_HMR_0238 [cytosol] => CoA [cytosol] + H+ [cytosol] + margaric acid [cytosol]. (No1), encoded by ACOT7.
- 8.4175e-07 prot_P49753 [extracellular] + pmet_HMR_0238 [cytosol] => CoA [cytosol] + H+ [cytosol] + margaric acid [cytosol]. (No2), encoded by ACOT2.
- 8.4175e-07 prot_Q86TX2 [extracellular] + pmet_HMR_0238 [cytosol] => CoA [cytosol] + H+ [cytosol] + margaric acid [cytosol]. (No3), encoded by ACOT1.
- (10Z)-heptadecenoyl-CoA + H2O => pmet_HMR_0242 in the cytosol. (arm), encoded by ACOT7 or ACOT2 or ACOT1.
- 8.4175e-07 prot_O00154 [extracellular] + pmet_HMR_0242 [cytosol] => (10Z)-heptadecenoic acid [cytosol] + CoA [cytosol] + H+ [cytosol]. (No1), encoded by ACOT7.
- 8.4175e-07 prot_P49753 [extracellular] + pmet_HMR_0242 [cytosol] => (10Z)-heptadecenoic acid [cytosol] + CoA [cytosol] + H+ [cytosol]. (No2), encoded by ACOT2.
- 8.4175e-07 prot_Q86TX2 [extracellular] + pmet_HMR_0242 [cytosol] => (10Z)-heptadecenoic acid [cytosol] + CoA [cytosol] + H+ [cytosol]. (No3), encoded by ACOT1.
- 9-heptadecenoyl-CoA + H2O => pmet_HMR_0246 in the cytosol. (arm), encoded by ACOT7 or ACOT2 or ACOT1.
- 8.4175e-07 prot_O00154 [extracellular] + pmet_HMR_0246 [cytosol] => 9-heptadecylenic acid [cytosol] + CoA [cytosol] + H+ [cytosol]. (No1), encoded by ACOT7.
- 8.4175e-07 prot_P49753 [extracellular] + pmet_HMR_0246 [cytosol] => 9-heptadecylenic acid [cytosol] + CoA [cytosol] + H+ [cytosol]. (No2), encoded by ACOT2.
- 8.4175e-07 prot_Q86TX2 [extracellular] + pmet_HMR_0246 [cytosol] => 9-heptadecylenic acid [cytosol] + CoA [cytosol] + H+ [cytosol]. (No3), encoded by ACOT1.
- H2O + stearoyl-CoA => pmet_HMR_0250 in the cytosol. (arm), encoded by ACOT7 or ACOT2 or ACOT1.
- 0.01462 prot_O00154 [extracellular] + pmet_HMR_0250 [cytosol] => CoA [cytosol] + H+ [cytosol] + stearate [cytosol]. (No1), encoded by ACOT7.
- 0.01462 prot_P49753 [extracellular] + pmet_HMR_0250 [cytosol] => CoA [cytosol] + H+ [cytosol] + stearate [cytosol]. (No2), encoded by ACOT2.
- 0.01462 prot_Q86TX2 [extracellular] + pmet_HMR_0250 [cytosol] => CoA [cytosol] + H+ [cytosol] + stearate [cytosol]. (No3), encoded by ACOT1.
- (13Z)-octadecenoyl-CoA + H2O => pmet_HMR_0256 in the cytosol. (arm), encoded by ACOT7 or ACOT2 or ACOT1.
- 8.4175e-07 prot_O00154 [extracellular] + pmet_HMR_0256 [cytosol] => (13Z)-octadecenoic acid [cytosol] + CoA [cytosol] + H+ [cytosol]. (No1), encoded by ACOT7.
- 8.4175e-07 prot_P49753 [extracellular] + pmet_HMR_0256 [cytosol] => (13Z)-octadecenoic acid [cytosol] + CoA [cytosol] + H+ [cytosol]. (No2), encoded by ACOT2.
- 8.4175e-07 prot_Q86TX2 [extracellular] + pmet_HMR_0256 [cytosol] => (13Z)-octadecenoic acid [cytosol] + CoA [cytosol] + H+ [cytosol]. (No3), encoded by ACOT1.
- cis-vaccenoyl-CoA + H2O => pmet_HMR_0260 in the cytosol. (arm), encoded by ACOT7 or ACOT2 or ACOT1.
- 8.4175e-07 prot_O00154 [extracellular] + pmet_HMR_0260 [cytosol] => cis-vaccenic acid [cytosol] + CoA [cytosol] + H+ [cytosol]. (No1), encoded by ACOT7.
- 8.4175e-07 prot_P49753 [extracellular] + pmet_HMR_0260 [cytosol] => cis-vaccenic acid [cytosol] + CoA [cytosol] + H+ [cytosol]. (No2), encoded by ACOT2.
- 8.4175e-07 prot_Q86TX2 [extracellular] + pmet_HMR_0260 [cytosol] => cis-vaccenic acid [cytosol] + CoA [cytosol] + H+ [cytosol]. (No3), encoded by ACOT1.
- H2O + oleoyl-CoA => pmet_HMR_0264 in the cytosol. (arm), encoded by ACOT7 or ACOT2 or ACOT1.
- 8.4175e-07 prot_O00154 [extracellular] + pmet_HMR_0264 [cytosol] => CoA [cytosol] + H+ [cytosol] + oleate [cytosol]. (No1), encoded by ACOT7.
- 8.4175e-07 prot_P49753 [extracellular] + pmet_HMR_0264 [cytosol] => CoA [cytosol] + H+ [cytosol] + oleate [cytosol]. (No2), encoded by ACOT2.
- 8.4175e-07 prot_Q86TX2 [extracellular] + pmet_HMR_0264 [cytosol] => CoA [cytosol] + H+ [cytosol] + oleate [cytosol]. (No3), encoded by ACOT1.
- (9E)-octadecenoyl-CoA + H2O => pmet_HMR_0268 in the cytosol. (arm), encoded by ACOT7 or ACOT2 or ACOT1.
- 8.4175e-07 prot_O00154 [extracellular] + pmet_HMR_0268 [cytosol] => CoA [cytosol] + elaidate [cytosol] + H+ [cytosol]. (No1), encoded by ACOT7.
- 8.4175e-07 prot_P49753 [extracellular] + pmet_HMR_0268 [cytosol] => CoA [cytosol] + elaidate [cytosol] + H+ [cytosol]. (No2), encoded by ACOT2.
- 8.4175e-07 prot_Q86TX2 [extracellular] + pmet_HMR_0268 [cytosol] => CoA [cytosol] + elaidate [cytosol] + H+ [cytosol]. (No3), encoded by ACOT1.
- (7Z)-octadecenoyl-CoA + H2O => pmet_HMR_0272 in the cytosol. (arm), encoded by ACOT7 or ACOT2 or ACOT1.
- 8.4175e-07 prot_O00154 [extracellular] + pmet_HMR_0272 [cytosol] => (7Z)-octadecenoic acid [cytosol] + CoA [cytosol] + H+ [cytosol]. (No1), encoded by ACOT7.
- 8.4175e-07 prot_P49753 [extracellular] + pmet_HMR_0272 [cytosol] => (7Z)-octadecenoic acid [cytosol] + CoA [cytosol] + H+ [cytosol]. (No2), encoded by ACOT2.
- 8.4175e-07 prot_Q86TX2 [extracellular] + pmet_HMR_0272 [cytosol] => (7Z)-octadecenoic acid [cytosol] + CoA [cytosol] + H+ [cytosol]. (No3), encoded by ACOT1.
- (6Z,9Z)-octadecadienoyl-CoA + H2O => pmet_HMR_0276 in the cytosol. (arm), encoded by ACOT7 or ACOT2 or ACOT1.
- 8.4175e-07 prot_O00154 [extracellular] + pmet_HMR_0276 [cytosol] => (6Z,9Z)-octadecadienoic acid [cytosol] + CoA [cytosol] + H+ [cytosol]. (No1), encoded by ACOT7.
- 8.4175e-07 prot_P49753 [extracellular] + pmet_HMR_0276 [cytosol] => (6Z,9Z)-octadecadienoic acid [cytosol] + CoA [cytosol] + H+ [cytosol]. (No2), encoded by ACOT2.
- 8.4175e-07 prot_Q86TX2 [extracellular] + pmet_HMR_0276 [cytosol] => (6Z,9Z)-octadecadienoic acid [cytosol] + CoA [cytosol] + H+ [cytosol]. (No3), encoded by ACOT1.
- H2O + nonadecanoyl-CoA => pmet_HMR_0280 in the cytosol. (arm), encoded by ACOT7 or ACOT2 or ACOT1.
- 8.4175e-07 prot_O00154 [extracellular] + pmet_HMR_0280 [cytosol] => CoA [cytosol] + H+ [cytosol] + nonadecylic acid [cytosol]. (No1), encoded by ACOT7.
- 8.4175e-07 prot_P49753 [extracellular] + pmet_HMR_0280 [cytosol] => CoA [cytosol] + H+ [cytosol] + nonadecylic acid [cytosol]. (No2), encoded by ACOT2.
- 8.4175e-07 prot_Q86TX2 [extracellular] + pmet_HMR_0280 [cytosol] => CoA [cytosol] + H+ [cytosol] + nonadecylic acid [cytosol]. (No3), encoded by ACOT1.
- eicosanoyl-CoA + H2O => pmet_HMR_0284 in the cytosol. (arm), encoded by ACOT7 or ACOT2 or ACOT1.
- 8.4175e-07 prot_O00154 [extracellular] + pmet_HMR_0284 [cytosol] => CoA [cytosol] + eicosanoate [cytosol] + H+ [cytosol]. (No1), encoded by ACOT7.
- 8.4175e-07 prot_P49753 [extracellular] + pmet_HMR_0284 [cytosol] => CoA [cytosol] + eicosanoate [cytosol] + H+ [cytosol]. (No2), encoded by ACOT2.
- 8.4175e-07 prot_Q86TX2 [extracellular] + pmet_HMR_0284 [cytosol] => CoA [cytosol] + eicosanoate [cytosol] + H+ [cytosol]. (No3), encoded by ACOT1.
- (13Z)-eicosenoyl-CoA + H2O => pmet_HMR_0290 in the cytosol. (arm), encoded by ACOT7 or ACOT2 or ACOT1.
- 8.4175e-07 prot_O00154 [extracellular] + pmet_HMR_0290 [cytosol] => (13Z)-eicosenoic acid [cytosol] + CoA [cytosol] + H+ [cytosol]. (No1), encoded by ACOT7.
- 8.4175e-07 prot_P49753 [extracellular] + pmet_HMR_0290 [cytosol] => (13Z)-eicosenoic acid [cytosol] + CoA [cytosol] + H+ [cytosol]. (No2), encoded by ACOT2.
- 8.4175e-07 prot_Q86TX2 [extracellular] + pmet_HMR_0290 [cytosol] => (13Z)-eicosenoic acid [cytosol] + CoA [cytosol] + H+ [cytosol]. (No3), encoded by ACOT1.
- (11Z)-eicosenoyl-CoA + H2O => pmet_HMR_0294 in the cytosol. (arm), encoded by ACOT7 or ACOT2 or ACOT1.
- 8.4175e-07 prot_O00154 [extracellular] + pmet_HMR_0294 [cytosol] => cis-gondoic acid [cytosol] + CoA [cytosol] + H+ [cytosol]. (No1), encoded by ACOT7.
- 8.4175e-07 prot_P49753 [extracellular] + pmet_HMR_0294 [cytosol] => cis-gondoic acid [cytosol] + CoA [cytosol] + H+ [cytosol]. (No2), encoded by ACOT2.
- 8.4175e-07 prot_Q86TX2 [extracellular] + pmet_HMR_0294 [cytosol] => cis-gondoic acid [cytosol] + CoA [cytosol] + H+ [cytosol]. (No3), encoded by ACOT1.
- 9-eicosenoyl-CoA + H2O => pmet_HMR_0298 in the cytosol. (arm), encoded by ACOT7 or ACOT2 or ACOT1.
- 8.4175e-07 prot_O00154 [extracellular] + pmet_HMR_0298 [cytosol] => 9-eicosenoic acid [cytosol] + CoA [cytosol] + H+ [cytosol]. (No1), encoded by ACOT7.
- 8.4175e-07 prot_P49753 [extracellular] + pmet_HMR_0298 [cytosol] => 9-eicosenoic acid [cytosol] + CoA [cytosol] + H+ [cytosol]. (No2), encoded by ACOT2.
- 8.4175e-07 prot_Q86TX2 [extracellular] + pmet_HMR_0298 [cytosol] => 9-eicosenoic acid [cytosol] + CoA [cytosol] + H+ [cytosol]. (No3), encoded by ACOT1.
- (8Z,11Z)-eicosadienoyl-CoA + H2O => pmet_HMR_0302 in the cytosol. (arm), encoded by ACOT7 or ACOT2 or ACOT1.
- 8.4175e-07 prot_O00154 [extracellular] + pmet_HMR_0302 [cytosol] => 8,11-eicosadienoic acid [cytosol] + CoA [cytosol] + H+ [cytosol]. (No1), encoded by ACOT7.
- 8.4175e-07 prot_P49753 [extracellular] + pmet_HMR_0302 [cytosol] => 8,11-eicosadienoic acid [cytosol] + CoA [cytosol] + H+ [cytosol]. (No2), encoded by ACOT2.
- 8.4175e-07 prot_Q86TX2 [extracellular] + pmet_HMR_0302 [cytosol] => 8,11-eicosadienoic acid [cytosol] + CoA [cytosol] + H+ [cytosol]. (No3), encoded by ACOT1.
- (5Z,8Z,11Z)-eicosatrienoyl-CoA + H2O => pmet_HMR_0306 in the cytosol. (arm), encoded by ACOT7 or ACOT2 or ACOT1.
- 8.4175e-07 prot_O00154 [extracellular] + pmet_HMR_0306 [cytosol] => CoA [cytosol] + H+ [cytosol] + mead acid [cytosol]. (No1), encoded by ACOT7.
- 8.4175e-07 prot_P49753 [extracellular] + pmet_HMR_0306 [cytosol] => CoA [cytosol] + H+ [cytosol] + mead acid [cytosol]. (No2), encoded by ACOT2.
- 8.4175e-07 prot_Q86TX2 [extracellular] + pmet_HMR_0306 [cytosol] => CoA [cytosol] + H+ [cytosol] + mead acid [cytosol]. (No3), encoded by ACOT1.
- H2O + heneicosanoyl-CoA => pmet_HMR_0310 in the cytosol. (arm), encoded by ACOT7 or ACOT2 or ACOT1.
- 8.4175e-07 prot_O00154 [extracellular] + pmet_HMR_0310 [cytosol] => CoA [cytosol] + H+ [cytosol] + henicosanoic acid [cytosol]. (No1), encoded by ACOT7.
- 8.4175e-07 prot_P49753 [extracellular] + pmet_HMR_0310 [cytosol] => CoA [cytosol] + H+ [cytosol] + henicosanoic acid [cytosol]. (No2), encoded by ACOT2.
- 8.4175e-07 prot_Q86TX2 [extracellular] + pmet_HMR_0310 [cytosol] => CoA [cytosol] + H+ [cytosol] + henicosanoic acid [cytosol]. (No3), encoded by ACOT1.
- docosanoyl-CoA + H2O => pmet_HMR_0314 in the cytosol. (arm), encoded by ACOT7 or ACOT2 or ACOT1.
- 8.4175e-07 prot_O00154 [extracellular] + pmet_HMR_0314 [cytosol] => behenic acid [cytosol] + CoA [cytosol] + H+ [cytosol]. (No1), encoded by ACOT7.
- 8.4175e-07 prot_P49753 [extracellular] + pmet_HMR_0314 [cytosol] => behenic acid [cytosol] + CoA [cytosol] + H+ [cytosol]. (No2), encoded by ACOT2.
- 8.4175e-07 prot_Q86TX2 [extracellular] + pmet_HMR_0314 [cytosol] => behenic acid [cytosol] + CoA [cytosol] + H+ [cytosol]. (No3), encoded by ACOT1.
- (13Z)-docosenoyl-CoA + H2O => pmet_HMR_0320 in the cytosol. (arm), encoded by ACOT7 or ACOT2 or ACOT1.
- 8.4175e-07 prot_O00154 [extracellular] + pmet_HMR_0320 [cytosol] => cis-erucic acid [cytosol] + CoA [cytosol] + H+ [cytosol]. (No1), encoded by ACOT7.
- 8.4175e-07 prot_P49753 [extracellular] + pmet_HMR_0320 [cytosol] => cis-erucic acid [cytosol] + CoA [cytosol] + H+ [cytosol]. (No2), encoded by ACOT2.
- 8.4175e-07 prot_Q86TX2 [extracellular] + pmet_HMR_0320 [cytosol] => cis-erucic acid [cytosol] + CoA [cytosol] + H+ [cytosol]. (No3), encoded by ACOT1.
- (11Z)-docosenoyl-CoA + H2O => pmet_HMR_0324 in the cytosol. (arm), encoded by ACOT7 or ACOT2 or ACOT1.
- 8.4175e-07 prot_O00154 [extracellular] + pmet_HMR_0324 [cytosol] => cis-cetoleic acid [cytosol] + CoA [cytosol] + H+ [cytosol]. (No1), encoded by ACOT7.
- 8.4175e-07 prot_P49753 [extracellular] + pmet_HMR_0324 [cytosol] => cis-cetoleic acid [cytosol] + CoA [cytosol] + H+ [cytosol]. (No2), encoded by ACOT2.
- 8.4175e-07 prot_Q86TX2 [extracellular] + pmet_HMR_0324 [cytosol] => cis-cetoleic acid [cytosol] + CoA [cytosol] + H+ [cytosol]. (No3), encoded by ACOT1.
- H2O + tricosanoyl-CoA => pmet_HMR_0328 in the cytosol. (arm), encoded by ACOT7 or ACOT2 or ACOT1.
- 8.4175e-07 prot_O00154 [extracellular] + pmet_HMR_0328 [cytosol] => CoA [cytosol] + H+ [cytosol] + tricosanoic acid [cytosol]. (No1), encoded by ACOT7.
- 8.4175e-07 prot_P49753 [extracellular] + pmet_HMR_0328 [cytosol] => CoA [cytosol] + H+ [cytosol] + tricosanoic acid [cytosol]. (No2), encoded by ACOT2.
- 8.4175e-07 prot_Q86TX2 [extracellular] + pmet_HMR_0328 [cytosol] => CoA [cytosol] + H+ [cytosol] + tricosanoic acid [cytosol]. (No3), encoded by ACOT1.
- H2O + tetracosanoyl-CoA => pmet_HMR_0332 in the cytosol. (arm), encoded by ACOT7 or ACOT2 or ACOT1.
- 8.4175e-07 prot_O00154 [extracellular] + pmet_HMR_0332 [cytosol] => CoA [cytosol] + H+ [cytosol] + lignocerate [cytosol]. (No1), encoded by ACOT7.
- 8.4175e-07 prot_P49753 [extracellular] + pmet_HMR_0332 [cytosol] => CoA [cytosol] + H+ [cytosol] + lignocerate [cytosol]. (No2), encoded by ACOT2.
- 8.4175e-07 prot_Q86TX2 [extracellular] + pmet_HMR_0332 [cytosol] => CoA [cytosol] + H+ [cytosol] + lignocerate [cytosol]. (No3), encoded by ACOT1.
- (15Z)-tetracosenoyl-CoA + H2O => pmet_HMR_0338 in the cytosol. (arm), encoded by ACOT7 or ACOT2 or ACOT1.
- 8.4175e-07 prot_O00154 [extracellular] + pmet_HMR_0338 [cytosol] => CoA [cytosol] + H+ [cytosol] + nervonic acid [cytosol]. (No1), encoded by ACOT7.
- 8.4175e-07 prot_P49753 [extracellular] + pmet_HMR_0338 [cytosol] => CoA [cytosol] + H+ [cytosol] + nervonic acid [cytosol]. (No2), encoded by ACOT2.
- 8.4175e-07 prot_Q86TX2 [extracellular] + pmet_HMR_0338 [cytosol] => CoA [cytosol] + H+ [cytosol] + nervonic acid [cytosol]. (No3), encoded by ACOT1.
- H2O + hexacosanoyl-CoA => pmet_HMR_0342 in the cytosol. (arm), encoded by ACOT7 or ACOT2 or ACOT1.
- 8.4175e-07 prot_O00154 [extracellular] + pmet_HMR_0342 [cytosol] => cerotic acid [cytosol] + CoA [cytosol] + H+ [cytosol]. (No1), encoded by ACOT7.
- 8.4175e-07 prot_P49753 [extracellular] + pmet_HMR_0342 [cytosol] => cerotic acid [cytosol] + CoA [cytosol] + H+ [cytosol]. (No2), encoded by ACOT2.
- 8.4175e-07 prot_Q86TX2 [extracellular] + pmet_HMR_0342 [cytosol] => cerotic acid [cytosol] + CoA [cytosol] + H+ [cytosol]. (No3), encoded by ACOT1.
- H2O + hexacosenoyl-CoA => pmet_HMR_0346 in the cytosol. (arm), encoded by ACOT7 or ACOT2 or ACOT1.
- 8.4175e-07 prot_O00154 [extracellular] + pmet_HMR_0346 [cytosol] => CoA [cytosol] + H+ [cytosol] + ximenic acid [cytosol]. (No1), encoded by ACOT7.
- 8.4175e-07 prot_P49753 [extracellular] + pmet_HMR_0346 [cytosol] => CoA [cytosol] + H+ [cytosol] + ximenic acid [cytosol]. (No2), encoded by ACOT2.
- 8.4175e-07 prot_Q86TX2 [extracellular] + pmet_HMR_0346 [cytosol] => CoA [cytosol] + H+ [cytosol] + ximenic acid [cytosol]. (No3), encoded by ACOT1.
- H2O + linolenoyl-CoA => pmet_HMR_0350 in the cytosol. (arm), encoded by ACOT7 or ACOT2 or ACOT1.
- 8.4175e-07 prot_O00154 [extracellular] + pmet_HMR_0350 [cytosol] => CoA [cytosol] + H+ [cytosol] + linolenate [cytosol]. (No1), encoded by ACOT7.
- 8.4175e-07 prot_P49753 [extracellular] + pmet_HMR_0350 [cytosol] => CoA [cytosol] + H+ [cytosol] + linolenate [cytosol]. (No2), encoded by ACOT2.
- 8.4175e-07 prot_Q86TX2 [extracellular] + pmet_HMR_0350 [cytosol] => CoA [cytosol] + H+ [cytosol] + linolenate [cytosol]. (No3), encoded by ACOT1.
- (6Z,9Z,12Z,15Z)-octadecatetraenoyl-CoA + H2O => pmet_HMR_0354 in the cytosol. (arm), encoded by ACOT7 or ACOT2 or ACOT1.
- 8.4175e-07 prot_O00154 [extracellular] + pmet_HMR_0354 [cytosol] => CoA [cytosol] + H+ [cytosol] + stearidonic acid [cytosol]. (No1), encoded by ACOT7.
- 8.4175e-07 prot_P49753 [extracellular] + pmet_HMR_0354 [cytosol] => CoA [cytosol] + H+ [cytosol] + stearidonic acid [cytosol]. (No2), encoded by ACOT2.
- 8.4175e-07 prot_Q86TX2 [extracellular] + pmet_HMR_0354 [cytosol] => CoA [cytosol] + H+ [cytosol] + stearidonic acid [cytosol]. (No3), encoded by ACOT1.
- (8Z,11Z,14Z,17Z)-eicosatetraenoyl-CoA + H2O => pmet_HMR_0358 in the cytosol. (arm), encoded by ACOT7 or ACOT2 or ACOT1.
- 8.4175e-07 prot_O00154 [extracellular] + pmet_HMR_0358 [cytosol] => CoA [cytosol] + H+ [cytosol] + omega-3-arachidonic acid [cytosol]. (No1), encoded by ACOT7.
- 8.4175e-07 prot_P49753 [extracellular] + pmet_HMR_0358 [cytosol] => CoA [cytosol] + H+ [cytosol] + omega-3-arachidonic acid [cytosol]. (No2), encoded by ACOT2.
- 8.4175e-07 prot_Q86TX2 [extracellular] + pmet_HMR_0358 [cytosol] => CoA [cytosol] + H+ [cytosol] + omega-3-arachidonic acid [cytosol]. (No3), encoded by ACOT1.
- (5Z,8Z,11Z,14Z,17Z)-eicosapentaenoyl-CoA + H2O => pmet_HMR_0362 in the cytosol. (arm), encoded by ACOT7 or ACOT2 or ACOT1.
- 8.4175e-07 prot_O00154 [extracellular] + pmet_HMR_0362 [cytosol] => CoA [cytosol] + EPA [cytosol] + H+ [cytosol]. (No1), encoded by ACOT7.
- 8.4175e-07 prot_P49753 [extracellular] + pmet_HMR_0362 [cytosol] => CoA [cytosol] + EPA [cytosol] + H+ [cytosol]. (No2), encoded by ACOT2.
- 8.4175e-07 prot_Q86TX2 [extracellular] + pmet_HMR_0362 [cytosol] => CoA [cytosol] + EPA [cytosol] + H+ [cytosol]. (No3), encoded by ACOT1.
- (7Z,10Z,13Z,16Z,19Z)-docosapentaenoyl-CoA + H2O => pmet_HMR_0366 in the cytosol. (arm), encoded by ACOT7 or ACOT2 or ACOT1.
- 8.4175e-07 prot_O00154 [extracellular] + pmet_HMR_0366 [cytosol] => CoA [cytosol] + DPA [cytosol] + H+ [cytosol]. (No1), encoded by ACOT7.
- 8.4175e-07 prot_P49753 [extracellular] + pmet_HMR_0366 [cytosol] => CoA [cytosol] + DPA [cytosol] + H+ [cytosol]. (No2), encoded by ACOT2.
- 8.4175e-07 prot_Q86TX2 [extracellular] + pmet_HMR_0366 [cytosol] => CoA [cytosol] + DPA [cytosol] + H+ [cytosol]. (No3), encoded by ACOT1.
- (9Z,12Z,15Z,18Z,21Z)-tetracosapentaenoyl-CoA + H2O => pmet_HMR_0370 in the cytosol. (arm), encoded by ACOT7 or ACOT2 or ACOT1.
- 8.4175e-07 prot_O00154 [extracellular] + pmet_HMR_0370 [cytosol] => (9Z,12Z,15Z,18Z,21Z)-TPA [cytosol] + CoA [cytosol] + H+ [cytosol]. (No1), encoded by ACOT7.
- 8.4175e-07 prot_P49753 [extracellular] + pmet_HMR_0370 [cytosol] => (9Z,12Z,15Z,18Z,21Z)-TPA [cytosol] + CoA [cytosol] + H+ [cytosol]. (No2), encoded by ACOT2.
- 8.4175e-07 prot_Q86TX2 [extracellular] + pmet_HMR_0370 [cytosol] => (9Z,12Z,15Z,18Z,21Z)-TPA [cytosol] + CoA [cytosol] + H+ [cytosol]. (No3), encoded by ACOT1.
- (6Z,9Z,12Z,15Z,18Z,21Z)-tetracosahexaenoyl-CoA + H2O => pmet_HMR_0374 in the cytosol. (arm), encoded by ACOT7 or ACOT2 or ACOT1.
- 8.4175e-07 prot_O00154 [extracellular] + pmet_HMR_0374 [cytosol] => (6Z,9Z,12Z,15Z,18Z,21Z)-THA [cytosol] + CoA [cytosol] + H+ [cytosol]. (No1), encoded by ACOT7.
- 8.4175e-07 prot_P49753 [extracellular] + pmet_HMR_0374 [cytosol] => (6Z,9Z,12Z,15Z,18Z,21Z)-THA [cytosol] + CoA [cytosol] + H+ [cytosol]. (No2), encoded by ACOT2.
- 8.4175e-07 prot_Q86TX2 [extracellular] + pmet_HMR_0374 [cytosol] => (6Z,9Z,12Z,15Z,18Z,21Z)-THA [cytosol] + CoA [cytosol] + H+ [cytosol]. (No3), encoded by ACOT1.
- (4Z,7Z,10Z,13Z,16Z,19Z)-docosahexaenoyl-CoA + H2O => pmet_HMR_0378 in the cytosol. (arm), encoded by ACOT7 or ACOT2 or ACOT1.
- 8.4175e-07 prot_O00154 [extracellular] + pmet_HMR_0378 [cytosol] => CoA [cytosol] + DHA [cytosol] + H+ [cytosol]. (No1), encoded by ACOT7.
- 8.4175e-07 prot_P49753 [extracellular] + pmet_HMR_0378 [cytosol] => CoA [cytosol] + DHA [cytosol] + H+ [cytosol]. (No2), encoded by ACOT2.
- 8.4175e-07 prot_Q86TX2 [extracellular] + pmet_HMR_0378 [cytosol] => CoA [cytosol] + DHA [cytosol] + H+ [cytosol]. (No3), encoded by ACOT1.
- (11Z,14Z,17Z)-eicosatrienoyl-CoA + H2O => pmet_HMR_0382 in the cytosol. (arm), encoded by ACOT7 or ACOT2 or ACOT1.
- 8.4175e-07 prot_O00154 [extracellular] + pmet_HMR_0382 [cytosol] => (11Z,14Z,17Z)-eicosatrienoic acid [cytosol] + CoA [cytosol] + H+ [cytosol]. (No1), encoded by ACOT7.
- 8.4175e-07 prot_P49753 [extracellular] + pmet_HMR_0382 [cytosol] => (11Z,14Z,17Z)-eicosatrienoic acid [cytosol] + CoA [cytosol] + H+ [cytosol]. (No2), encoded by ACOT2.
- 8.4175e-07 prot_Q86TX2 [extracellular] + pmet_HMR_0382 [cytosol] => (11Z,14Z,17Z)-eicosatrienoic acid [cytosol] + CoA [cytosol] + H+ [cytosol]. (No3), encoded by ACOT1.
- 13,16,19-docosatrienoyl-CoA + H2O => pmet_HMR_0386 in the cytosol. (arm), encoded by ACOT7 or ACOT2 or ACOT1.
- 8.4175e-07 prot_O00154 [extracellular] + pmet_HMR_0386 [cytosol] => 13,16,19-docosatrienoic acid [cytosol] + CoA [cytosol] + H+ [cytosol]. (No1), encoded by ACOT7.
- 8.4175e-07 prot_P49753 [extracellular] + pmet_HMR_0386 [cytosol] => 13,16,19-docosatrienoic acid [cytosol] + CoA [cytosol] + H+ [cytosol]. (No2), encoded by ACOT2.
- 8.4175e-07 prot_Q86TX2 [extracellular] + pmet_HMR_0386 [cytosol] => 13,16,19-docosatrienoic acid [cytosol] + CoA [cytosol] + H+ [cytosol]. (No3), encoded by ACOT1.
- 10,13,16,19-docosatetraenoyl-CoA + H2O => pmet_HMR_0390 in the cytosol. (arm), encoded by ACOT7 or ACOT2 or ACOT1.
- 8.4175e-07 prot_O00154 [extracellular] + pmet_HMR_0390 [cytosol] => 10,13,16,19-docosatetraenoic acid [cytosol] + CoA [cytosol] + H+ [cytosol]. (No1), encoded by ACOT7.
- 8.4175e-07 prot_P49753 [extracellular] + pmet_HMR_0390 [cytosol] => 10,13,16,19-docosatetraenoic acid [cytosol] + CoA [cytosol] + H+ [cytosol]. (No2), encoded by ACOT2.
- 8.4175e-07 prot_Q86TX2 [extracellular] + pmet_HMR_0390 [cytosol] => 10,13,16,19-docosatetraenoic acid [cytosol] + CoA [cytosol] + H+ [cytosol]. (No3), encoded by ACOT1.
- 12,15,18,21-tetracosatetraenoyl-CoA + H2O => pmet_HMR_0394 in the cytosol. (arm), encoded by ACOT7 or ACOT2 or ACOT1.
- 8.4175e-07 prot_O00154 [extracellular] + pmet_HMR_0394 [cytosol] => 12,15,18,21-tetracosatetraenoic acid [cytosol] + CoA [cytosol] + H+ [cytosol]. (No1), encoded by ACOT7.
- 8.4175e-07 prot_P49753 [extracellular] + pmet_HMR_0394 [cytosol] => 12,15,18,21-tetracosatetraenoic acid [cytosol] + CoA [cytosol] + H+ [cytosol]. (No2), encoded by ACOT2.
- 8.4175e-07 prot_Q86TX2 [extracellular] + pmet_HMR_0394 [cytosol] => 12,15,18,21-tetracosatetraenoic acid [cytosol] + CoA [cytosol] + H+ [cytosol]. (No3), encoded by ACOT1.
- H2O + linoleoyl-CoA => pmet_HMR_0398 in the cytosol. (arm), encoded by ACOT7 or ACOT2 or ACOT1.
- 8.4175e-07 prot_O00154 [extracellular] + pmet_HMR_0398 [cytosol] => CoA [cytosol] + H+ [cytosol] + linoleate [cytosol]. (No1), encoded by ACOT7.
- 8.4175e-07 prot_P49753 [extracellular] + pmet_HMR_0398 [cytosol] => CoA [cytosol] + H+ [cytosol] + linoleate [cytosol]. (No2), encoded by ACOT2.
- 8.4175e-07 prot_Q86TX2 [extracellular] + pmet_HMR_0398 [cytosol] => CoA [cytosol] + H+ [cytosol] + linoleate [cytosol]. (No3), encoded by ACOT1.
- gamma-linolenoyl-CoA + H2O => pmet_HMR_0402 in the cytosol. (arm), encoded by ACOT7 or ACOT2 or ACOT1.
- 8.4175e-07 prot_O00154 [extracellular] + pmet_HMR_0402 [cytosol] => CoA [cytosol] + gamma-linolenate [cytosol] + H+ [cytosol]. (No1), encoded by ACOT7.
- 8.4175e-07 prot_P49753 [extracellular] + pmet_HMR_0402 [cytosol] => CoA [cytosol] + gamma-linolenate [cytosol] + H+ [cytosol]. (No2), encoded by ACOT2.
- 8.4175e-07 prot_Q86TX2 [extracellular] + pmet_HMR_0402 [cytosol] => CoA [cytosol] + gamma-linolenate [cytosol] + H+ [cytosol]. (No3), encoded by ACOT1.
- dihomo-gamma-linolenoyl-CoA + H2O => pmet_HMR_0406 in the cytosol. (arm), encoded by ACOT7 or ACOT2 or ACOT1.
- 8.4175e-07 prot_O00154 [extracellular] + pmet_HMR_0406 [cytosol] => CoA [cytosol] + dihomo-gamma-linolenate [cytosol] + H+ [cytosol]. (No1), encoded by ACOT7.
- 8.4175e-07 prot_P49753 [extracellular] + pmet_HMR_0406 [cytosol] => CoA [cytosol] + dihomo-gamma-linolenate [cytosol] + H+ [cytosol]. (No2), encoded by ACOT2.
- 8.4175e-07 prot_Q86TX2 [extracellular] + pmet_HMR_0406 [cytosol] => CoA [cytosol] + dihomo-gamma-linolenate [cytosol] + H+ [cytosol]. (No3), encoded by ACOT1.
- arachidonyl-CoA + H2O => pmet_HMR_0410 in the cytosol. (arm), encoded by ACOT7 or ACOT2 or ACOT1.
- 8.4175e-07 prot_O00154 [extracellular] + pmet_HMR_0410 [cytosol] => arachidonate [cytosol] + CoA [cytosol] + H+ [cytosol]. (No1), encoded by ACOT7.
- 8.4175e-07 prot_P49753 [extracellular] + pmet_HMR_0410 [cytosol] => arachidonate [cytosol] + CoA [cytosol] + H+ [cytosol]. (No2), encoded by ACOT2.
- 8.4175e-07 prot_Q86TX2 [extracellular] + pmet_HMR_0410 [cytosol] => arachidonate [cytosol] + CoA [cytosol] + H+ [cytosol]. (No3), encoded by ACOT1.
- (7Z,10Z,13Z,16Z)-docosatetraenoyl-CoA + H2O => pmet_HMR_0414 in the cytosol. (arm), encoded by ACOT7 or ACOT2 or ACOT1.
- 8.4175e-07 prot_O00154 [extracellular] + pmet_HMR_0414 [cytosol] => adrenic acid [cytosol] + CoA [cytosol] + H+ [cytosol]. (No1), encoded by ACOT7.
- 8.4175e-07 prot_P49753 [extracellular] + pmet_HMR_0414 [cytosol] => adrenic acid [cytosol] + CoA [cytosol] + H+ [cytosol]. (No2), encoded by ACOT2.
- 8.4175e-07 prot_Q86TX2 [extracellular] + pmet_HMR_0414 [cytosol] => adrenic acid [cytosol] + CoA [cytosol] + H+ [cytosol]. (No3), encoded by ACOT1.
- (9Z,12Z,15Z,18Z)-tetracosatetraenoyl-CoA + H2O => pmet_HMR_0418 in the cytosol. (arm), encoded by ACOT7 or ACOT2 or ACOT1.
- 8.4175e-07 prot_O00154 [extracellular] + pmet_HMR_0418 [cytosol] => (9Z,12Z,15Z,18Z)-TTA [cytosol] + CoA [cytosol] + H+ [cytosol]. (No1), encoded by ACOT7.
- 8.4175e-07 prot_P49753 [extracellular] + pmet_HMR_0418 [cytosol] => (9Z,12Z,15Z,18Z)-TTA [cytosol] + CoA [cytosol] + H+ [cytosol]. (No2), encoded by ACOT2.
- 8.4175e-07 prot_Q86TX2 [extracellular] + pmet_HMR_0418 [cytosol] => (9Z,12Z,15Z,18Z)-TTA [cytosol] + CoA [cytosol] + H+ [cytosol]. (No3), encoded by ACOT1.
- (6Z,9Z,12Z,15Z,18Z)-tetracosapentaenoyl-CoA + H2O => pmet_HMR_0422 in the cytosol. (arm), encoded by ACOT7 or ACOT2 or ACOT1.
- 8.4175e-07 prot_O00154 [extracellular] + pmet_HMR_0422 [cytosol] => (6Z,9Z,12Z,15Z,18Z)-TPA [cytosol] + CoA [cytosol] + H+ [cytosol]. (No1), encoded by ACOT7.
- 8.4175e-07 prot_P49753 [extracellular] + pmet_HMR_0422 [cytosol] => (6Z,9Z,12Z,15Z,18Z)-TPA [cytosol] + CoA [cytosol] + H+ [cytosol]. (No2), encoded by ACOT2.
- 8.4175e-07 prot_Q86TX2 [extracellular] + pmet_HMR_0422 [cytosol] => (6Z,9Z,12Z,15Z,18Z)-TPA [cytosol] + CoA [cytosol] + H+ [cytosol]. (No3), encoded by ACOT1.
- (4Z,7Z,10Z,13Z,16Z)-docosapentaenoyl-CoA + H2O => pmet_HMR_0426 in the cytosol. (arm), encoded by ACOT7 or ACOT2 or ACOT1.
- 8.4175e-07 prot_O00154 [extracellular] + pmet_HMR_0426 [cytosol] => (4Z,7Z,10Z,13Z,16Z)-DPA [cytosol] + CoA [cytosol] + H+ [cytosol]. (No1), encoded by ACOT7.
- 8.4175e-07 prot_P49753 [extracellular] + pmet_HMR_0426 [cytosol] => (4Z,7Z,10Z,13Z,16Z)-DPA [cytosol] + CoA [cytosol] + H+ [cytosol]. (No2), encoded by ACOT2.
- 8.4175e-07 prot_Q86TX2 [extracellular] + pmet_HMR_0426 [cytosol] => (4Z,7Z,10Z,13Z,16Z)-DPA [cytosol] + CoA [cytosol] + H+ [cytosol]. (No3), encoded by ACOT1.
- (11Z,14Z)-eicosadienoyl-CoA + H2O => pmet_HMR_0430 in the cytosol. (arm), encoded by ACOT7 or ACOT2 or ACOT1.
- 8.4175e-07 prot_O00154 [extracellular] + pmet_HMR_0430 [cytosol] => (11Z,14Z)-eicosadienoic acid [cytosol] + CoA [cytosol] + H+ [cytosol]. (No1), encoded by ACOT7.
- 8.4175e-07 prot_P49753 [extracellular] + pmet_HMR_0430 [cytosol] => (11Z,14Z)-eicosadienoic acid [cytosol] + CoA [cytosol] + H+ [cytosol]. (No2), encoded by ACOT2.
- 8.4175e-07 prot_Q86TX2 [extracellular] + pmet_HMR_0430 [cytosol] => (11Z,14Z)-eicosadienoic acid [cytosol] + CoA [cytosol] + H+ [cytosol]. (No3), encoded by ACOT1.
- (13Z,16Z)-docosadienoyl-CoA + H2O => pmet_HMR_0434 in the cytosol. (arm), encoded by ACOT7 or ACOT2 or ACOT1.
- 8.4175e-07 prot_O00154 [extracellular] + pmet_HMR_0434 [cytosol] => (13Z,16Z)-docosadienoic acid [cytosol] + CoA [cytosol] + H+ [cytosol]. (No1), encoded by ACOT7.
- 8.4175e-07 prot_P49753 [extracellular] + pmet_HMR_0434 [cytosol] => (13Z,16Z)-docosadienoic acid [cytosol] + CoA [cytosol] + H+ [cytosol]. (No2), encoded by ACOT2.
- 8.4175e-07 prot_Q86TX2 [extracellular] + pmet_HMR_0434 [cytosol] => (13Z,16Z)-docosadienoic acid [cytosol] + CoA [cytosol] + H+ [cytosol]. (No3), encoded by ACOT1.
- 10,13,16-docosatrienoyl-CoA + H2O => pmet_HMR_0438 in the cytosol. (arm), encoded by ACOT7 or ACOT2 or ACOT1.
- 8.4175e-07 prot_O00154 [extracellular] + pmet_HMR_0438 [cytosol] => 10,13,16-docosatriynoic acid [cytosol] + CoA [cytosol] + H+ [cytosol]. (No1), encoded by ACOT7.
- 8.4175e-07 prot_P49753 [extracellular] + pmet_HMR_0438 [cytosol] => 10,13,16-docosatriynoic acid [cytosol] + CoA [cytosol] + H+ [cytosol]. (No2), encoded by ACOT2.
- 8.4175e-07 prot_Q86TX2 [extracellular] + pmet_HMR_0438 [cytosol] => 10,13,16-docosatriynoic acid [cytosol] + CoA [cytosol] + H+ [cytosol]. (No3), encoded by ACOT1.
- acetyl-CoA [peroxisome] + H2O [peroxisome] + 0.005144 prot_O14734 [extracellular] => acetate [peroxisome] + CoA [peroxisome] + H+ [peroxisome]. (No1), encoded by ACOT8.

Genes: ACOT7, ACOT2, ACOT9, ACOT1, ACOT8

Subsystem: Acyl-CoA hydrolysis